The Consensus Genome-Scale Metabolic Model of Yeast (SysBioChalmers/overflow): Glutathione metabolism
Organism: Saccharomyces cerevisiae S288C
42 reactions and 32 genes.

1. hydrogen peroxide reductase (thioredoxin), EC 1.11.1.15
   0.163801 prot_P22803 [cytoplasm] + 0.279459 prot_P38013 [cytoplasm] + H+ [peroxisome] + hydrogen peroxide [peroxisome] + TRX1 [peroxisome] → 2 H2O [peroxisome] + TRX1 disulphide [peroxisome]
   Genes: TRX2 [YGR209C] and AHP1 [YLR109W]
   Evidence: PMID 14640681
   Note: MetaNetX ID curated (PR #220) | model.S(608,437) curated (PR #222)

2. hydrogen peroxide reductase (thioredoxin), EC 1.11.1.15
   0.164254 prot_P22217 [cytoplasm] + 0.279459 prot_P38013 [cytoplasm] + H+ [peroxisome] + hydrogen peroxide [peroxisome] + TRX1 [peroxisome] → 2 H2O [peroxisome] + TRX1 disulphide [peroxisome]
   Genes: TRX1 [YLR043C] and AHP1 [YLR109W]
   Evidence: PMID 14640681
   Note: MetaNetX ID curated (PR #220) | model.S(608,437) curated (PR #222)

3. thioredoxin, EC 1.11.1.15
   0.163801 prot_P22803 [cytoplasm] + 0.352632 prot_P40553 [cytoplasm] + H+ [nucleus] + hydrogen peroxide [nucleus] + TRX1 [nucleus] → 2 H2O [nucleus] + TRX1 disulphide [nucleus]
   Genes: TRX2 [YGR209C] and DOT5 [YIL010W]
   Evidence: PMID 12730197
   Note: MetaNetX ID curated (PR #220) | model.S(607,795) curated (PR #222)

4. thioredoxin, EC 1.11.1.15
   0.164254 prot_P22217 [cytoplasm] + 0.352632 prot_P40553 [cytoplasm] + H+ [nucleus] + hydrogen peroxide [nucleus] + TRX1 [nucleus] → 2 H2O [nucleus] + TRX1 disulphide [nucleus]
   Genes: DOT5 [YIL010W] and TRX1 [YLR043C]
   Evidence: PMID 12730197
   Note: MetaNetX ID curated (PR #220) | model.S(607,795) curated (PR #222)

5. S-adenosylmethioninamine:cadaverine 3-aminopropyltransferase, EC 2.5.1.16
   0.407783 prot_Q12074 + S-adenosylmethioninamine + cadaverine → 5'-S-methyl-5'-thioadenosine + H+ + aminopropylcadaverine  (cytoplasm)
   Genes: SPE3 [YPR069C]
   Note: New rxns from databases curation (PR #304)

6. S-adenosylmethioninamine:cadaverine 3-aminopropyltransferase, EC 2.5.1.16
   0.295929 prot_Q12455 + S-adenosylmethioninamine + cadaverine → 5'-S-methyl-5'-thioadenosine + H+ + aminopropylcadaverine  (cytoplasm)
   Genes: SPE4 [YLR146C]
   Note: New rxns from databases curation (PR #304)

7. g-glutamyltransferase, EC 2.3.2.2, 3.4.19.13
   17.3742 prot_Q05902 + glutathione + L-alanine → L-cysteinylglycine + L-gamma-glutamyl-L-alanine  (cytoplasm)
   Genes: ECM38 [YLR299W]

8. L-cysteinylglycine dipeptidase, EC 3.4.13.-
   0.442914 prot_P43616 + H2O + L-cysteinylglycine → L-cysteine + L-glycine  (cytoplasm)
   Genes: DUG1 [YFR044C]
   Note: added after new annotation (PR #142)

9. gamma-glutamylcysteine synthetase, EC 6.3.2.2
   0.00213319 prot_P32477 + ATP + L-cysteine + L-glutamate → ADP + H+ + L-gamma-glutamyl-L-cysteine + phosphate  (cytoplasm)
   Genes: GSH1 [YJL101C]

10. glutathione synthetase, EC 6.3.2.3
   0.281894 prot_Q08220 + ATP + L-gamma-glutamyl-L-cysteine + L-glycine → ADP + glutathione + H+ + phosphate  (cytoplasm)
   Genes: GSH2 [YOL049W]

11. glutathione peridoxase, EC 1.11.1.15, 1.11.1.9
   0.00978687 prot_P23202 + 2 glutathione + hydrogen peroxide → glutathione disulfide + 2 H2O  (cytoplasm)
   Genes: URE2 [YNL229C]
   Note: rxnDirection curated (PR #227)

12. glutathione oxidoreductase, EC 1.8.1.7
   0.00382099 prot_P25373 + 0.0164941 prot_P41921 + glutathione disulfide + H+ + NADPH → 2 glutathione + NADP(+)  (cytoplasm)
   Genes: GRX1 [YCL035C] and GLR1 [YPL091W]

13. glutathione peridoxase, EC 1.11.1.15, 1.11.1.9
   0.269094 prot_P38143 + 2 glutathione + hydrogen peroxide → glutathione disulfide + 2 H2O  (cytoplasm)
   Genes: GPX2 [YBR244W]
   Note: rxnDirection curated (PR #227)

14. glutathione oxidoreductase, EC 1.8.1.7
   0.0164941 prot_P41921 + 0.00872253 prot_Q03835 + glutathione disulfide + H+ + NADPH → 2 glutathione + NADP(+)  (cytoplasm)
   Genes: GRX3 [YDR098C] and GLR1 [YPL091W]

15. glutathione peridoxase, EC 1.11.1.15, 1.11.1.9
   0.00300865 prot_P25373 + 2 glutathione + hydrogen peroxide → glutathione disulfide + 2 H2O  (cytoplasm)
   Genes: GRX1 [YCL035C]
   Note: rxnDirection curated (PR #227)

16. glutathione oxidoreductase, EC 1.8.1.7
   0.00489537 prot_P17695 + 0.0164941 prot_P41921 + glutathione disulfide + H+ + NADPH → 2 glutathione + NADP(+)  (cytoplasm)
   Genes: GRX2 [YDR513W] and GLR1 [YPL091W]

17. glutathione peridoxase, EC 1.11.1.15, 1.11.1.9
   0.00385462 prot_P17695 + 2 glutathione + hydrogen peroxide → glutathione disulfide + 2 H2O  (cytoplasm)
   Genes: GRX2 [YDR513W]
   Note: rxnDirection curated (PR #227)

18. glutathione oxidoreductase, EC 1.8.1.7
   0.00848549 prot_P32642 + 0.0164941 prot_P41921 + glutathione disulfide + H+ + NADPH → 2 glutathione + NADP(+)  (cytoplasm)
   Genes: GRX4 [YER174C] and GLR1 [YPL091W]

19. glutathione peridoxase, EC 1.11.1.15, 1.11.1.9
   0.272529 prot_P40581 + 2 glutathione + hydrogen peroxide → glutathione disulfide + 2 H2O  (cytoplasm)
   Genes: HYR1 [YIR037W]
   Note: rxnDirection curated (PR #227)

20. glutathione:dehydroascorbate oxidoreductase (reversible), EC 2.5.1.18, 1.8.5.1
   0.00012041 prot_P36156 + glutathione disulfide + ascorbate → 2 glutathione + dehydroascorbate  (cytoplasm)
   Genes: ECM4 [YKR076W]
   Note: added after new annotation (PR #142) | MetaNetX ID curated (PR #220)

21. glutathione peridoxase, EC 1.11.1.15, 1.11.1.9
   0.369729 prot_P36014 + 2 glutathione + hydrogen peroxide → glutathione disulfide + 2 H2O  (cytoplasm)
   Genes: GPX1 [YKL026C]
   Note: rxnDirection curated (PR #227)

22. (5-glutamyl)-peptide:amino-acid 5-glutamyltransferase, EC 3.4.-.-
   1.36123 prot_P38149 + 0.557713 prot_P53871 + glutathione + H2O → L-cysteinylglycine + L-glutamate  (cytoplasm)
   Genes: DUG2 [YBR281C] and DUG3 [YNL191W]
   Note: added after new annotation (PR #142)

23. Deaminated glutathione amidase (dGSH amidase) (EC 3.5.1.-) (Nitrilase homolog 1) (reversible)
   2.67693 prot_P47016 + 2-oxoglutarate + L-cysteinylglycine → H2O + N-(4-oxoglutarate)-L-cysteinylglycine  (cytoplasm)
   Genes: NIT2 [YJL126W]
   Note: added after new annotation (PR #142)

24. Deaminated glutathione amidase (dGSH amidase) (EC 3.5.1.-) (Nitrilase homolog 1)
   2.67693 prot_P47016 + H2O + N-(4-oxoglutarate)-L-cysteinylglycine → 2-oxoglutarate + L-cysteinylglycine  (cytoplasm)
   Genes: NIT2 [YJL126W]
   Note: added after new annotation (PR #142)

25. Glutathione-specific gamma-glutamylcyclotransferase (Gamma-GCG) (EC 4.3.2.-)
   27.0514 prot_P32656 + glutathione → L-cysteinylglycine + 5-oxo-L-proline  (cytoplasm)
   Genes: GCG1 [YER163C]
   Note: added after new annotation (PR #142)

26. 5-oxo-L-proline amidohydrolase (ATP-hydrolysing), EC 3.5.2.9
   333.4 prot_P28273 + ATP + 2 H2O + 5-oxo-L-proline → ADP + H+ + L-glutamate + phosphate  (cytoplasm)
   Genes: OXP1 [YKL215C]
   Note: added after new annotation (PR #142) | MetaNetX ID curated (PR #220)

27. glutathione:dehydroascorbate oxidoreductase, EC 2.5.1.18, 1.8.5.1
   0.000240821 prot_P36156 + 2 glutathione + dehydroascorbate → glutathione disulfide + ascorbate  (cytoplasm)
   Genes: ECM4 [YKR076W]
   Note: added after new annotation (PR #142) | MetaNetX ID curated (PR #220)

28. L-cysteinylglycine dipeptidase (reversible), EC 3.4.13.-
   1.15133 prot_P43616 + L-cysteine + L-glycine → H2O + L-cysteinylglycine  (cytoplasm)
   Genes: DUG1 [YFR044C]
   Note: added after new annotation (PR #142)

29. glutathione oxidoreductase, EC 1.8.1.7
   0.0164941 prot_P41921 [cytoplasm] + 0.00522562 prot_Q02784 [cytoplasm] + glutathione disulfide [mitochondrion] + H+ [mitochondrion] + NADPH [mitochondrion] → 2 glutathione [mitochondrion] + NADP(+) [mitochondrion]
   Genes: GRX5 [YPL059W] and GLR1 [YPL091W]
   Evidence: PMID 14672937

30. glutathione peroxidase, mitochondria
   1.03502 prot_Q02784 [cytoplasm] + 2 glutathione [mitochondrion] + hydrogen peroxide [mitochondrion] → glutathione disulfide [mitochondrion] + 2 H2O [mitochondrion]
   Genes: GRX5 [YPL059W]
   Evidence: PMID 12138088
   Note: rxnDirection curated (PR #227)

31. hydrogen peroxide reductase (thioredoxin), EC 1.11.1.15
   0.163801 prot_P22803 + 0.316009 prot_Q04120 + H+ + hydrogen peroxide + TRX1 → 2 H2O + TRX1 disulphide  (cytoplasm)
   Genes: TSA2 [YDR453C] and TRX2 [YGR209C]
   Evidence: PMID 15210711
   Note: MetaNetX ID curated (PR #220) | model.S(601,435) curated (PR #222)

32. thioredoxin reductase (NADPH), EC 1.8.1.9
   0.0934601 prot_P22803 + 0.285602 prot_P29509 + NADPH + TRX1 disulphide → NADP(+) + TRX1  (cytoplasm)
   Genes: TRR1 [YDR353W] and TRX2 [YGR209C]
   Note: alternative MetaNetX ID MNXR137353 (PR #220) | model.S(601,796) curated (PR #222)

33. hydrogen peroxide reductase (thioredoxin), EC 1.11.1.15
   0.164254 prot_P22217 + 0.316009 prot_Q04120 + H+ + hydrogen peroxide + TRX1 → 2 H2O + TRX1 disulphide  (cytoplasm)
   Genes: TSA2 [YDR453C] and TRX1 [YLR043C]
   Evidence: PMID 15210711
   Note: MetaNetX ID curated (PR #220) | model.S(601,435) curated (PR #222)

34. thioredoxin reductase (NADPH), EC 1.8.1.9
   0.0937187 prot_P22217 + 0.285602 prot_P29509 + NADPH + TRX1 disulphide → NADP(+) + TRX1  (cytoplasm)
   Genes: TRR1 [YDR353W] and TRX1 [YLR043C]
   Note: alternative MetaNetX ID MNXR137353 (PR #220) | model.S(601,796) curated (PR #222)

35. thioredoxin reductase (NADPH), EC 1.8.1.9
   0.285602 prot_P29509 + NADPH + TRX1 disulphide → NADP(+) + TRX1  (cytoplasm)
   Genes: TRR1 [YDR353W]
   Note: alternative MetaNetX ID MNXR137353 (PR #220) | model.S(601,796) curated (PR #222)

36. hydrogen peroxide reductase (thioredoxin), EC 1.11.1.15
   0.0759259 prot_P25372 [cytoplasm] + 0.155177 prot_P34227 [cytoplasm] + H+ [mitochondrion] + hydrogen peroxide [mitochondrion] + TRX1 [mitochondrion] → 2 H2O [mitochondrion] + TRX1 disulphide [mitochondrion]
   Genes: PRX1 [YBL064C] and TRX3 [YCR083W]
   Evidence: PMID 10821871
   Note: MetaNetX ID curated (PR #220) | model.S(606,436) curated (PR #222)

37. thioredoxin reductase (NADPH), EC 1.8.1.7, 1.8.1.9
   0.120387 prot_P25372 [cytoplasm] + 0.309368 prot_P38816 [cytoplasm] + NADPH [mitochondrion] + TRX1 disulphide [mitochondrion] → NADP(+) [mitochondrion] + TRX1 [mitochondrion]
   Genes: TRX3 [YCR083W] and TRR2 [YHR106W]
   Evidence: PMID 15701801
   Note: alternative MetaNetX ID MNXR137353 (PR #220) | model.S(606,797) curated (PR #222)

38. thioredoxin reductase (NADPH), EC 1.8.1.7, 1.8.1.9
   0.00445432 prot_P25372 [cytoplasm] + 0.0164941 prot_P41921 [cytoplasm] + NADPH [mitochondrion] + TRX1 disulphide [mitochondrion] → NADP(+) [mitochondrion] + TRX1 [mitochondrion]
   Genes: TRX3 [YCR083W] and GLR1 [YPL091W]
   Evidence: PMID 15701801
   Note: alternative MetaNetX ID MNXR137353 (PR #220) | model.S(606,797) curated (PR #222)

39. Glutathione S-transferase omega-like 2 (EC 2.5.1.18) (Extracellular mutant protein 4) (Glutathione-dependent dehydroascorbate reductase) (EC 1.8.5.1)
   0.000229841 prot_P48239 [cytoplasm] + 2 glutathione [peroxisome] + dehydroascorbate [peroxisome] → glutathione disulfide [peroxisome] + ascorbate [peroxisome]
   Genes: GTO1 [YGR154C]
   Note: added after new annotation (PR #142) | MetaNetX ID curated (PR #220)

40. Glutathione S-transferase omega-like 2 (EC 2.5.1.18) (Extracellular mutant protein 4) (Glutathione-dependent dehydroascorbate reductase) (EC 1.8.5.1) (reversible)
   0.00011492 prot_P48239 [cytoplasm] + glutathione disulfide [peroxisome] + ascorbate [peroxisome] → 2 glutathione [peroxisome] + dehydroascorbate [peroxisome]
   Genes: GTO1 [YGR154C]
   Note: added after new annotation (PR #142) | MetaNetX ID curated (PR #220)

41. Deaminated glutathione amidase (dGSH amidase) (EC 3.5.1.-) (Nitrilase homolog 1)
   2.67693 prot_P47016 [cytoplasm] + H2O [mitochondrion] + N-(4-oxoglutarate)-L-cysteinylglycine [mitochondrion] → 2-oxoglutarate [mitochondrion] + L-cysteinylglycine [mitochondrion]
   Genes: NIT2 [YJL126W]
   Note: added after new annotation (PR #142)

42. Deaminated glutathione amidase (dGSH amidase) (EC 3.5.1.-) (Nitrilase homolog 1) (reversible)
   2.67693 prot_P47016 [cytoplasm] + 2-oxoglutarate [mitochondrion] + L-cysteinylglycine [mitochondrion] → H2O [mitochondrion] + N-(4-oxoglutarate)-L-cysteinylglycine [mitochondrion]
   Genes: NIT2 [YJL126W]
   Note: added after new annotation (PR #142)